Path2Models BMID000000140796: Biosynthesis of siderophore group nonribosomal peptides
Organism: Synechococcus sp. (strain JA-3-3Ab)
3 reactions and 4 genes.
The model assigns no subsystems; reactions are grouped by the KEGG pathway of their KEGG reaction, so a group may be only a fragment of its pathway. Arrows are two-way because the pipeline did not curate directions.

1. chorismate hydroxymutase (MNXR3070_i), EC 5.4.4.2, 5.4.99.6
   chorismate(2-) <-> isochorismate(2-)  (intracellular)
   Genes: CYA_2455 or MetaCyc_GHFX_2447_MONOMER

2. Isochorismate pyruvate-hydrolase (MNXR3071_i), EC 3.3.2.1
   H2O + isochorismate(2-) <-> 2,3-dihydroxy-2,3-dihydrobenzoate + pyruvate  (intracellular)
   Genes: MetaCyc_GHFX_1910_MONOMER

3. 2,3-dihydro-2,3-dihydroxybenzoate:NAD+ oxidoreductase (MNXR1542_i), EC 1.3.1.28
   H(+) + NADH(2-) + 2,3-dihydroxybenzoate <-> 2,3-dihydroxy-2,3-dihydrobenzoate + NAD(+)  (intracellular)
   Genes: MetaCyc_GHFX_2475_MONOMER

Genes: CYA_2455, MetaCyc_GHFX_2447_MONOMER, MetaCyc_GHFX_2475_MONOMER, MetaCyc_GHFX_1910_MONOMER